Cardiolipin Biosynthesis CL(a-13:0/a-25:0/i-24:0/i-22:0) (SMP0045256, PW046160)

Organism: Homo sapiens
Category: Disease

Description:
Cardiolipin (CL) is an important component of the inner mitochondrial membrane where it constitutes about 20% of the total lipid composition. It is essential for the optimal function of numerous enzymes that are involved in mitochondrial energy metabolism. (Wikipedia) Cardiolipin biosynthesis occurs mainly in the mitochondria, but there also exists an alternative synthesis route for CDP-diacylglycerol that takes place in the endoplasmic reticulum. This second route may supplement this pathway. All membrane-localized enzymes are coloured dark green in the image. First, dihydroxyacetone phosphate (or glycerone phosphate) from glycolysis is used by the cytosolic enzyme glycerol-3-phosphate dehydrogenase [NAD(+)] to synthesize sn-glycerol 3-phosphate. Second, the mitochondrial outer membrane enzyme glycerol-3-phosphate acyltransferase esterifies an acyl-group to the sn-1 position of sn-glycerol 3-phosphate to form 1-acyl-sn-glycerol 3-phosphate (lysophosphatidic acid or LPA). Third, the enzyme 1-acyl-sn-glycerol-3-phosphate acyltransferase converts LPA into phosphatidic acid (PA or 1,2-diacyl-sn-glycerol 3-phosphate) by esterifying an acyl-group to the sn-2 position of the glycerol backbone. PA is then transferred to the inner mitochondrial membrane to continue cardiolipin synthesis. Fourth, magnesium-dependent phosphatidate cytidylyltransferase catalyzes the conversion of PA into CDP-diacylglycerol. Fifth, CDP-diacylglycerol--glycerol-3-phosphate 3-phosphatidyltransferase synthesizes phosphatidylglycerophosphate (PGP). Sixth, phosphatidylglycerophosphatase and protein-tyrosine phosphatase dephosphorylates PGP to form phosphatidylglycerol (PG). Last, cardiolipin synthase catalyzes the synthesis of cardiolipin by transferring a phosphatidyl group from a second CDP-diacylglycerol to PG. It requires a divalent metal cation cofactor. Newly synthesized cardiolipins undergo remodeling, a process carried out by the enzyme tafazzin. A mutated tafazzin gene disrupts this post-synthetic remodeling and causes Barth syndrome (BTHS), an X-linked human disease (PMID: 16973164). BTHS patients seem to lack acyl specificity and consequently, many potential cardiolipin species can exist (PMID: 16226238).

Steps:
1. NADH + Dihydroxyacetone phosphate + Hydrogen Ion => NAD + Glycerol 3-phosphate; catalysed by Glycerol-3-phosphate dehydrogenase [NAD(+)], cytoplasmic (GPD1)
2. Anteisotridecanoyl-CoA + Glycerol 3-phosphate => Coenzyme A + LPA(a-13:0/0:0); catalysed by Glycerol-3-phosphate acyltransferase 1, mitochondrial (GPAM)
3. Anteisopentacosanoyl-CoA + LPA(a-13:0/0:0) => Coenzyme A + PA(a-13:0/a-25:0); catalysed by 1-acyl-sn-glycerol-3-phosphate acyltransferase epsilon (AGPAT5)
4. Cytidine triphosphate + PA(a-13:0/a-25:0) => CDP-DG(a-13:0/a-25:0) + Pyrophosphate; catalysed by Phosphatidate cytidylyltransferase 2 (CDS2); EC 2.7.7.41
5. CDP-DG(a-13:0/a-25:0) + Glycerol 3-phosphate => PGP(a-13:0/a-25:0) + Cytidine monophosphate; catalysed by CDP-diacylglycerol--glycerol-3-phosphate 3-phosphatidyltransferase, mitochondrial (PGS1); EC 2.7.8.5
6. PGP(a-13:0/a-25:0) + Water => PG(a-13:0/a-25:0) + Phosphate; catalysed by Phosphatidylglycerophosphatase and protein-tyrosine phosphatase 1 (PTPMT1)
7. CDP-DG(i-24:0/i-22:0) + PG(a-13:0/a-25:0) => Cytidine monophosphate + CL(a-13:0/a-25:0/i-24:0/i-22:0); catalysed by Cardiolipin synthase (CRLS1)

Linked pathways:
Glycolysis via Dihydroxyacetone phosphate

Proteins:
Phosphatidate cytidylyltransferase 2 (CDS2, O95674); Cardiolipin synthase (CRLS1, Q9UJA2); CDP-diacylglycerol--glycerol-3-phosphate 3-phosphatidyltransferase, mitochondrial (PGS1, Q32NB8); Glycerol-3-phosphate acyltransferase 1, mitochondrial (GPAM, Q9HCL2); Glycerol-3-phosphate dehydrogenase [NAD(+)], cytoplasmic (GPD1, P21695); Phosphatidylglycerophosphatase and protein-tyrosine phosphatase 1 (PTPMT1, Q8WUK0); 1-acyl-sn-glycerol-3-phosphate acyltransferase epsilon (AGPAT5, Q9NUQ2)

Metabolites:
Anteisopentacosanoyl-CoA; Anteisotridecanoyl-CoA; CDP-DG(a-13:0/a-25:0); CDP-DG(i-24:0/i-22:0); CL(a-13:0/a-25:0/i-24:0/i-22:0); Coenzyme A; Cytidine monophosphate; Cytidine triphosphate; Dihydroxyacetone phosphate; Glycerol 3-phosphate; Hydrogen Ion; LPA(a-13:0/0:0); NAD; NADH; PA(a-13:0/a-25:0); PG(a-13:0/a-25:0); PGP(a-13:0/a-25:0); Phosphate; Pyrophosphate; Water

References:
PMID 16678169, PMID 21173190, PMID 22409430, PMID 18238778, PMID 16460752, PMID 24549054, PMID 7772607, PMID 14702039, PMID 17974005